filtered-Reactions.tbl (DriesClose/Validation-PaRMMoSaHN): 2'-deoxy-alpha-D-ribose 1-phosphate degradation
Organism: an organism or community that the file does not name
4 reactions and 2 genes.

reaction | equation | compartment | EC | gene rule | PMID
D-Ribose 1,5-phosphomutase | Ribose 1-phosphate ⇌ ribose-5-phosphate | cytosol | 5.4.2.7, 2.7.5.6 | MAHDIM_05740 | -
2-Deoxy-D-ribose 1-phosphate 1,5-phosphomutase | deoxyribose-1-phosphate ⇌ deoxyribose-5-phosphate | cytosol | 5.4.2.7, 2.7.5.6 | MAHDIM_05740 | -
2-deoxy-D-ribose-5-phosphate acetaldehyde-lyase (D-glyceraldehyde-3-phosphate-forming) | deoxyribose-5-phosphate ⇌ Acetaldehyde + Glyceraldehyde3-phosphate | cytosol | 4.1.2.4 | MAHDIM_07840 | -
D-Ribose 1,5-phosphomutase | Ribose 1-phosphate ⇌ alpha-D-Ribose 5-phosphate | cytosol | 5.4.2.7, 2.7.5.6 | MAHDIM_05740 | -